Glycerolipid metabolism in an organism or community that the file does not name
Subsystem of C. aerofaciens H1 (complicatedZ/CGP), a genome-scale metabolic model of an organism or community that the file does not name. It holds 4 reactions and 6 genes.
The model file names no subsystems; reactions are grouped by the subsystem or pathway that their identifiers have in BiGG, VMH, KEGG or MetaCyc, so a group may be only a fragment of its pathway.

- NAD + Glycerol ⇌ NADH + H+ + Glycerone in the cytosol. glycerol:NAD+ 2-oxidoreductase (EC 1.1.1.6), encoded by AGJKEOFB_01173 or AGJKEOFB_01692.
- ATP + Glycerol → ADP + H+ + Glycerol-3-phosphate in the cytosol. ATP:glycerol 3-phosphotransferase (EC 2.7.1.30), encoded by AGJKEOFB_00270.
- NAD + Glycerol ⇌ NADH + H+ + D-Glyceraldehyde in the cytosol. Glycerol:NAD+ oxidoreductase (EC 1.1.1.-, 1.1.1.1, 1.1.1.21), encoded by AGJKEOFB_00965 or AGJKEOFB_01563.
- H2O + NAD + D-Glyceraldehyde → NADH + 2 H+ + Glycerate in the cytosol. D-Glyceraldehyde:NAD+ oxidoreductase (EC 1.2.1.3), encoded by AGJKEOFB_01562.